Organism: Mus musculus
Category: Metabolic
Propagated by homology from PW042445

Summary:
A triglyceride (TG, triacylglycerol, TAG, or triacylglyceride) is an ester derived from glycerol and three fatty acids. Triglycerides are the main constituents of body fat in humans and other animals, as well as vegetable fat. They are also present in the blood to enable the bidirectional transference of adipose fat and blood glucose from the liver, and are a major component of human skin oils. (Wikipedia) De novo biosynthesis of triglycerides is also known as the phosphatidic acid pathway, and it is mainly associated with the liver and adipose tissue. All membrane-localized enzymes are coloured dark green in the image. First, dihydroxyacetone phosphate (or glycerone phosphate) from glycolysis is used by the cytosolic enzyme glycerol-3-phosphate dehydrogenase [NAD(+)] to synthesize sn-glycerol 3-phosphate. Second, the mitochondrial outer membrane enzyme glycerol-3-phosphate acyltransferase esterifies an acyl-group to the sn-1 position of sn-glycerol 3-phosphate to form 1-acyl-sn-glycerol 3-phosphate (lysophosphatidic acid or LPA). The next three steps are localized to the endoplasmic reticulum membrane. The enzyme 1-acyl-sn-glycerol-3-phosphate acyltransferase converts LPA into phosphatidic acid (1,2-diacyl-sn-glycerol 3-phosphate) by esterifying an acyl-group to the sn-2 position of the glycerol backbone. Next, magnesium-dependent phosphatidate phosphatase catalyzes the conversion of phosphatidic acid into diacylglycerol. Last, the enzyme diacylglycerol O-acyltransferase synthesizes triacylglycerol from diacylglycerol and a fatty acyl-CoA.

Reactions among these elements:
1. Dihydroxyacetone phosphate + NADH => Glycerol 3-phosphate + NAD; catalyst: Glycerol-3-phosphate dehydrogenase [NAD(+)], cytoplasmic (Gpd1)
2. Isoheneicosanoyl-CoA + Glycerol 3-phosphate => Coenzyme A + LysoPA(i-21:0/0:0); catalyst: Glycerol-3-phosphate acyltransferase (Gpam)
3. LysoPA(i-21:0/0:0) + Isodocosanoyl-CoA => Coenzyme A + PA(i-21:0/i-22:0); catalyst: 1-Acyl-sn-glycerol-3-phosphate acyltransferase (Agpat2)
4. PA(i-21:0/i-22:0) + Water => DG(i-21:0/i-22:0/0:0) + Phosphate; catalyst: Phosphatidate phosphatase (Lpin1)
5. DG(i-21:0/i-22:0/0:0) + Isotetradecanoyl-CoA => TG(i-21:0/i-22:0/i-14:0) + Coenzyme A; catalyst: Diacylglycerol O-acyltransferase

Proteins:
Glycerol-3-phosphate dehydrogenase [NAD(+)], cytoplasmic (Gpd1, P13707)

Metabolites:
Coenzyme A; DG(i-21:0/i-22:0/0:0); Dihydroxyacetone phosphate; Glycerol 3-phosphate; Hydrogen Ion; Isodocosanoyl-CoA; Isoheneicosanoyl-CoA; Isotetradecanoyl-CoA; LysoPA(i-21:0/0:0); NAD; NADH; PA(i-21:0/i-22:0); Phosphate; TG(i-21:0/i-22:0/i-14:0); Water

Pathway: De Novo Triacylglycerol Biosynthesis TG(i-21:0/i-22:0/i-14:0) (PW150381)